P2_C4 (Mvgnu/glyclact): Pentose phosphate pathway
Organism: an organism or community that the file does not name
13 reactions and 21 genes.
The model file names no subsystems; reactions are grouped by the subsystem or pathway that their identifiers have in BiGG, VMH, KEGG or MetaCyc, so a group may be only a fragment of its pathway.

1. Glucose 6-phosphate dehydrogenase (G6PDH2r), EC 1.1.1.363, 1.1.1.49
   D-Glucose 6-phosphate + NADP+ ⇌ 6-phospho-D-glucono-1,5-lactone + H+ + NADPH  (cytosol)
   Genes: FAMNLECB_02568

2. 6-phosphogluconolactonase (PGL), EC 3.1.1.31
   6-phospho-D-glucono-1,5-lactone + H2O → 6-Phospho-D-gluconate + H+  (cytosol)
   Genes: FAMNLECB_00308 or FAMNLECB_01619

3. 6-phosphogluconate dehydratase (EDD), EC 4.2.1.12
   6-Phospho-D-gluconate → 2-Dehydro-3-deoxy-D-gluconate 6-phosphate + H2O  (cytosol)
   Genes: FAMNLECB_02567

4. 2-dehydro-3-deoxy-phosphogluconate aldolase (EDA), EC 4.1.2.14, 4.1.2.55
   2-Dehydro-3-deoxy-D-gluconate 6-phosphate → Glyceraldehyde 3-phosphate + Pyruvate  (cytosol)
   Genes: FAMNLECB_02566

5. Transaldolase (TALA), EC 2.2.1.2
   Glyceraldehyde 3-phosphate + Sedoheptulose 7-phosphate ⇌ D-Erythrose 4-phosphate + D-Fructose 6-phosphate  (cytosol)
   Genes: FAMNLECB_01803 or FAMNLECB_03702

6. Sedoheptulose 1,7-bisphosphate D-glyceraldehyde-3-phosphate-lyase (FBA3), EC 4.1.2.13
   Sedoheptulose 1,7-bisphosphate ⇌ Dihydroxyacetone phosphate + D-Erythrose 4-phosphate  (cytosol)
   Genes: FAMNLECB_02188 or FAMNLECB_04253

7. Transketolase (TKT2), EC 2.2.1.1
   D-Erythrose 4-phosphate + D-Xylulose 5-phosphate ⇌ D-Fructose 6-phosphate + Glyceraldehyde 3-phosphate  (cytosol)
   Genes: FAMNLECB_02185 or FAMNLECB_02888 or FAMNLECB_02889 or FAMNLECB_03701 or (FAMNLECB_04121 and FAMNLECB_04122)

8. Transketolase (TKT1), EC 2.2.1.1
   Alpha-D-Ribose 5-phosphate + D-Xylulose 5-phosphate ⇌ Glyceraldehyde 3-phosphate + Sedoheptulose 7-phosphate  (cytosol)
   Genes: FAMNLECB_02185 or FAMNLECB_02888 or FAMNLECB_02889 or FAMNLECB_03701 or (FAMNLECB_04121 and FAMNLECB_04122)

9. Phosphofructokinase (s7p) (PFK_3), EC 2.7.1.11
   ATP + Sedoheptulose 7-phosphate → ADP + H+ + Sedoheptulose 1,7-bisphosphate  (cytosol)
   Genes: FAMNLECB_04387

10. Sedoheptulose-bisphosphatase (SBP), EC 3.1.3.11, 3.1.3.37
   H2O + Sedoheptulose 1,7-bisphosphate → Phosphate + Sedoheptulose 7-phosphate  (cytosol)

11. Phosphogluconate dehydrogenase (GND), EC 1.1.1.351, 1.1.1.44
   6-Phospho-D-gluconate + NADP+ → CO2 + NADPH + D-Ribulose 5-phosphate  (cytosol)
   Genes: FAMNLECB_03112

12. Ribulose 5-phosphate 3-epimerase (RPE), EC 5.1.3.1
   D-Ribulose 5-phosphate ⇌ D-Xylulose 5-phosphate  (cytosol)
   Genes: FAMNLECB_03401

13. Ribose-5-phosphate isomerase (RPI), EC 5.3.1.6
   Alpha-D-Ribose 5-phosphate ⇌ D-Ribulose 5-phosphate  (cytosol)
   Genes: FAMNLECB_02193 or FAMNLECB_02625 or FAMNLECB_04241

Genes: FAMNLECB_02566, FAMNLECB_02567, FAMNLECB_02188, FAMNLECB_04253, FAMNLECB_02568, FAMNLECB_03112, FAMNLECB_04387, FAMNLECB_00308, FAMNLECB_01619, FAMNLECB_03401, FAMNLECB_02193, FAMNLECB_02625, FAMNLECB_04241, FAMNLECB_01803, FAMNLECB_03702, FAMNLECB_02185, FAMNLECB_02888, FAMNLECB_02889, FAMNLECB_03701, FAMNLECB_04121, FAMNLECB_04122